Peptidoglycan biosynthesis - Helicobacter pylori 908
KEGG pathway hpi00550
Organism: Helicobacter pylori 908 (Prokaryotes > Bacteria > Campylobacterota > Helicobacter)
The steps and any description are KEGG's general ones. This genome's genes are matched to them by orthology.
Class: Metabolism > Glycan biosynthesis and metabolism

## Reactions
  UDP-N-acetyl-alpha-D-glucosamine => UDP-N-acetyl-3-(1-carboxyvinyl)-D-glucosamine. Phosphoenolpyruvate + UDP-N-acetyl-alpha-D-glucosamine <=> UDP-N-acetyl-3-(1-carboxyvinyl)-D-glucosamine + Orthophosphate (R00660, EC 2.5.1.7). Catalysed by UDP-N-acetylglucosamine 1-carboxyvinyltransferase: murA (hp908_0661).
  UDP-N-acetyl-3-(1-carboxyvinyl)-D-glucosamine => UDP-N-acetylmuramate. UDP-N-acetylmuramate + NAD+ <=> UDP-N-acetyl-3-(1-carboxyvinyl)-D-glucosamine + NADH + H+ (R03191, EC 1.3.1.98). Catalysed by UDP-N-acetylmuramate dehydrogenase: murB (hp908_1402).
  UDP-N-acetylmuramate => UDP-N-acetylmuramoyl-L-alanine. ATP + UDP-N-acetylmuramate + L-Alanine <=> ADP + Orthophosphate + UDP-N-acetylmuramoyl-L-alanine (R03193, EC 6.3.2.8). Catalysed by UDP-N-acetylmuramate--alanine ligase: murC (hp908_0634).
  UDP-N-acetylmuramoyl-L-alanine => UDP-N-acetylmuramoyl-L-alanyl-D-glutamate. ATP + UDP-N-acetylmuramoyl-L-alanine + D-Glutamate <=> ADP + Orthophosphate + UDP-N-acetylmuramoyl-L-alanyl-D-glutamate (R02783, EC 6.3.2.9). Catalysed by UDP-N-acetylmuramoylalanine--D-glutamate ligase: murD (hp908_0491).
  UDP-N-acetylmuramoyl-L-alanyl-gamma-D-glutamyl-L-lysine + D-Alanyl-D-alanine => UDPMurNAc(oyl-L-Ala-D-gamma-Glu-L-Lys-D-Ala-D-Ala). ATP + UDP-N-acetylmuramoyl-L-alanyl-gamma-D-glutamyl-L-lysine + D-Alanyl-D-alanine <=> ADP + Orthophosphate + UDPMurNAc(oyl-L-Ala-D-gamma-Glu-L-Lys-D-Ala-D-Ala) (R04573, EC 6.3.2.10). Catalysed by UDP-N-acetylmuramoyl-tripeptide--D-alanyl-D-alanine ligase: murE1 (hp908_0752).
  UDPMurNAc(oyl-L-Ala-D-gamma-Glu-L-Lys-D-Ala-D-Ala) + di-trans,poly-cis-Undecaprenyl phosphate => MurAc(oyl-L-Ala-D-gamma-Glu-L-Lys-D-Ala-D-Ala)-diphospho-undecaprenol. UDPMurNAc(oyl-L-Ala-D-gamma-Glu-L-Lys-D-Ala-D-Ala) + di-trans,poly-cis-Undecaprenyl phosphate <=> UMP + MurAc(oyl-L-Ala-D-gamma-Glu-L-Lys-D-Ala-D-Ala)-diphospho-undecaprenol (R05629, EC 2.7.8.13). Catalysed by phospho-N-acetylmuramoyl-pentapeptide-transferase: mraY (hp908_0490).
  MurAc(oyl-L-Ala-D-gamma-Glu-L-Lys-D-Ala-D-Ala)-diphospho-undecaprenol => Undecaprenyl-diphospho-N-acetylmuramoyl-(N-acetylglucosamine)-L-alanyl-gamma-D-glutamyl-L-lysyl-D-alanyl-D-alanine. MurAc(oyl-L-Ala-D-gamma-Glu-L-Lys-D-Ala-D-Ala)-diphospho-undecaprenol + UDP-N-acetyl-alpha-D-glucosamine <=> Undecaprenyl-diphospho-N-acetylmuramoyl-(N-acetylglucosamine)-L-alanyl-gamma-D-glutamyl-L-lysyl-D-alanyl-D-alanine + UDP (R05662, EC 2.4.1.227). Catalysed by UDP-N-acetylglucosamine--N-acetylmuramyl-(pentapeptide) pyrophosphoryl-undecaprenol N-acetylglucosamine transferase: murG (hp908_1151).
  UDP-N-acetylmuramoyl-L-alanyl-D-glutamate => UDP-N-acetylmuramoyl-L-alanyl-gamma-D-glutamyl-meso-2,6-diaminopimelate. ATP + UDP-N-acetylmuramoyl-L-alanyl-D-glutamate + meso-2,6-Diaminoheptanedioate <=> ADP + Orthophosphate + UDP-N-acetylmuramoyl-L-alanyl-gamma-D-glutamyl-meso-2,6-diaminopimelate (R02788, EC 6.3.2.13). Catalysed by UDP-N-acetylmuramoyl-L-alanyl-D-glutamate--2,6-diaminopimelate ligase: murE2 (hp908_1479).
  UDP-N-acetylmuramoyl-L-alanyl-gamma-D-glutamyl-meso-2,6-diaminopimelate + D-Alanyl-D-alanine => UDP-N-acetylmuramoyl-L-alanyl-D-glutamyl-6-carboxy-L-lysyl-D-alanyl-D-alanine. ATP + UDP-N-acetylmuramoyl-L-alanyl-gamma-D-glutamyl-meso-2,6-diaminopimelate + D-Alanyl-D-alanine <=> ADP + Orthophosphate + UDP-N-acetylmuramoyl-L-alanyl-D-glutamyl-6-carboxy-L-lysyl-D-alanyl-D-alanine (R04617, EC 6.3.2.10). Catalysed by UDP-N-acetylmuramoyl-tripeptide--D-alanyl-D-alanine ligase: murE1.
  UDP-N-acetylmuramoyl-L-alanyl-D-glutamyl-6-carboxy-L-lysyl-D-alanyl-D-alanine + di-trans,poly-cis-Undecaprenyl phosphate => Undecaprenyl-diphospho-N-acetylmuramoyl-L-alanyl-D-glutamyl-meso-2,6-diaminopimeloyl-D-alanyl-D-alanine. UDP-N-acetylmuramoyl-L-alanyl-D-glutamyl-6-carboxy-L-lysyl-D-alanyl-D-alanine + di-trans,poly-cis-Undecaprenyl phosphate <=> UMP + Undecaprenyl-diphospho-N-acetylmuramoyl-L-alanyl-D-glutamyl-meso-2,6-diaminopimeloyl-D-alanyl-D-alanine (R05630, EC 2.7.8.13). Catalysed by phospho-N-acetylmuramoyl-pentapeptide-transferase: mraY.
  Undecaprenyl-diphospho-N-acetylmuramoyl-L-alanyl-D-glutamyl-meso-2,6-diaminopimeloyl-D-alanyl-D-alanine => Undecaprenyl-diphospho-N-acetylmuramoyl-(N-acetylglucosamine)-L-alanyl-D-glutamyl-meso-2,6-diaminopimeloyl-D-alanyl-D-alanine. Undecaprenyl-diphospho-N-acetylmuramoyl-L-alanyl-D-glutamyl-meso-2,6-diaminopimeloyl-D-alanyl-D-alanine + UDP-N-acetyl-alpha-D-glucosamine <=> Undecaprenyl-diphospho-N-acetylmuramoyl-(N-acetylglucosamine)-L-alanyl-D-glutamyl-meso-2,6-diaminopimeloyl-D-alanyl-D-alanine + UDP (R05032, EC 2.4.1.227). Catalysed by UDP-N-acetylglucosamine--N-acetylmuramyl-(pentapeptide) pyrophosphoryl-undecaprenol N-acetylglucosamine transferase: murG.
  UDP-N-acetyl-3-(1-carboxyvinyl)-D-glucosamine => UDP-N-acetylmuramate. UDP-N-acetylmuramate + NADP+ <=> UDP-N-acetyl-3-(1-carboxyvinyl)-D-glucosamine + NADPH + H+ (R03192, EC 1.3.1.98). Catalysed by UDP-N-acetylmuramate dehydrogenase: murB.
  D-Alanine <=> D-Alanyl-D-alanine. ATP + 2 D-Alanine <=> ADP + Orthophosphate + D-Alanyl-D-alanine (R01150, EC 6.3.2.4). Catalysed by D-alanine-D-alanine ligase: ddl (hp908_0750).
  trans,trans-Farnesyl diphosphate => di-trans,poly-cis-Undecaprenyl diphosphate. trans,trans-Farnesyl diphosphate + 8 Isopentenyl diphosphate <=> di-trans,poly-cis-Undecaprenyl diphosphate + 8 Diphosphate (R06447, EC 2.5.1.31). Catalysed by undecaprenyl diphosphate synthase: hp908_1221.
  di-trans,poly-cis-Undecaprenyl diphosphate => di-trans,poly-cis-Undecaprenyl phosphate. di-trans,poly-cis-Undecaprenyl diphosphate + H2O <=> di-trans,poly-cis-Undecaprenyl phosphate + Orthophosphate (R05627, EC 3.6.1.27). Catalysed by undecaprenyl-diphosphatase: hp908_0864.

## Other genes on the map
  hp908_0608: Multimodular transpeptidase-transglycosylase [K05366; EC 2.4.99.28, 3.4.16.4]
  ftsI2 (hp908_1582): Cell division protein/Peptidoglycan synthetase [K05515; EC 3.4.16.4]
  ftsI1 (hp908_1570): Cell division protein/Peptidoglycan synthetase [K03587; EC 3.4.16.4]
